Glycolysis in an organism or community that the file does not name
Subsystem of GCF_002902945.1 (allons42/eBiota), a genome-scale metabolic model of an organism or community that the file does not name. It holds 3 reactions and 4 genes.
The model file names no subsystems; reactions are grouped by the subsystem or pathway that their identifiers have in BiGG, VMH, KEGG or MetaCyc, so a group may be only a fragment of its pathway.

reaction | equation | compartment | EC | gene rule | PMID
2DHGLCK: Dehydrogluconokinase | ATP + 2 H+ + 2-Dehydro-D-gluconate → ADP + 6-Phospho-2-dehydro-D-gluconate | cytosol | 2.7.1.13 | WP_060601149.1 | -
PGLCNDH: Phosphogluconate 2 dehydrogenase | Nicotinamide adenine dinucleotide phosphate - reduced + 6-Phospho-2-dehydro-D-gluconate ⇌ 6-Phospho-D-gluconate + 2 H+ + Nicotinamide adenine dinucleotide phosphate | cytosol | 1.1.1.43 | WP_060601146.1 | -
GADktpp | Flavin adenine dinucleotide oxidized [cytosol] + D-Gluconate [periplasm] ⇌ Flavin adenine dinucleotide reduced [cytosol] + 2-Dehydro-D-gluconate [periplasm] | several | 1.1.99.3 | WP_054932851.1 and WP_060603103.1 | -

Genes: WP_060601149.1, WP_054932851.1, WP_060603103.1, WP_060601146.1